Pyrimidine catabolism in Pediococcus acidilactici 7_4
Subsystem of MegaModel for ASV00260 from 3 GCFs (ModelSEED/ProjectNotebooks), a genome-scale metabolic model of Pediococcus acidilactici 7_4. It holds 3 reactions and 3 genes.
The model file names no subsystems; reactions are grouped by the subsystem or pathway that their identifiers have in BiGG, VMH, KEGG or MetaCyc, so a group may be only a fragment of its pathway.

1. dCMP deaminase irreversible (DCMPDAi)
   dCMP + H2O + H+ => dUMP + Ammonium  (cytosol)
   Genes: 563194.3.peg.1701

2. 5-Methylcytosine aminohydrolase (MCSNAH1r), EC 3.5.4.1
   5-Methylcytosine + H2O + H+ => Thymine + Ammonium  (cytosol)
   Genes: 563194.3.peg.1168

3. pyrimidine nucleoside phosphorylase cytosine (PYNP1r), EC 2.4.2.2
   cytosine + alpha-D-Ribose 1-phosphate <=> Cytidine + phosphate  (cytosol)
   Genes: 563194.3.peg.1792

Genes: 563194.3.peg.1701, 563194.3.peg.1168, 563194.3.peg.1792